Folate metabolism in Saccharomyces cerevisiae
Subsystem of Lahtvee2016 - Automatically generated model for S. cerevisiae - osmo400_2 (BioModels MODEL1511100013), a genome-scale metabolic model of Saccharomyces cerevisiae. It holds 3 reactions.

1. Dihydrofolate reductase, EC 1.5.1.3
   dihydrofolate + NADPH => tetrahydrofolate + NADP(+)  (cytosol)

2. 5-formyltetrahydrofolate cyclo-ligase, EC 6.3.3.2
   ATP + 10-formyltetrahydrofolate => ADP + 5-methyltetrahydrofolate + phosphate  (cytosol)

3. Dihydrofolate reductase, EC 1.5.1.3
   dihydrofolate + NADPH => tetrahydrofolate + NADP(+)  (mitochondria)